1196171.3 (emmamglass/PATHGENN): Benzoate degradation
Organism: Listeria monocytogenes serotype 4b str. 02-1103
6 reactions and 9 genes.
The model file names no subsystems; reactions are grouped by the subsystem or pathway that their identifiers have in BiGG, VMH, KEGG or MetaCyc, so a group may be only a fragment of its pathway.
The model names genes by KEGG entries, such as rsc:RCFBP_11121. These are probably homologs, not this organism's own genes.

1. 4-Carboxymuconolactone carboxy-lyase (rxn02483_c), EC 4.1.1.44
   4-Carboxymuconolactone + H+ → 3-oxoadipate-enol-lactone + CO2  (cytosol)
   Genes: rsc:RCFBP_11121 or mme:Marme_0104 or dti:Desti_1528 or bss:BSUW23_13035

2. 4-Carboxymethylbut-3-en-4-olide enol-lactonohydrolase (rxn02144_c), EC 3.1.1.24
   3-oxoadipate-enol-lactone + H2O ⇌ 3-Oxoadipate + H+  (cytosol)
   Genes: palc:A0T30_08510 or nsp:BMF81_04601

3. 2,3-Dihydroxybenzoate carboxy-lyase (rxn00592_c), EC 4.1.1.46
   2,3-Dihydroxybenzoate + H+ → Catechol + CO2  (cytosol)
   Genes: reh:H16_B0810

4. Catechol:oxygen 2,3-oxidoreductase(decyclizing) (rxn00587_c), EC 1.13.11.2
   O2 + Catechol → 2-Hydroxymuconic semialdehyde + H+  (cytosol)
   Genes: lmf:LMOf2365_0677

5. 2,3-dihydroxybenzenesulfonate 2,3-dioxygenase (rxn07602_c), EC 1.13.11.2
   3-Sulfocatechol + H2O + O2 → 2 H+ + Sulfite + 2-Hydroxymuconate  (cytosol)
   Genes: lmf:LMOf2365_0677

6. 4-oxalocrotonate tautomerase (rxn02788_c), EC 5.3.2.-, 5.3.2.6
   2-Hydroxymuconate ⇌ 4-Oxalocrotonate  (cytosol)
   Genes: lmf:LMOf2365_2536